Pathway: Pentose and glucuronate interconversions - Streptococcus equi subsp. zooepidemicus ATCC 35246
KEGG pathway sezo00040
Organism: Streptococcus equi subsp. zooepidemicus ATCC 35246 (Prokaryotes > Bacteria > Bacilli > Streptococcus)
The steps and any description are KEGG's general ones. This genome's genes are matched to them by orthology.
Class: Metabolism > Carbohydrate metabolism

## Reactions
* UDP-glucose <=> UDP-glucuronate. UDP-glucose + H2O + 2 NAD+ <=> UDP-glucuronate + 2 NADH + 2 H+ (R00286, EC 1.1.1.22). Catalysed by UDPglucose 6-dehydrogenase: ugd (SeseC_00232).
* beta-D-Glucuronoside => D-Glucuronate. H2O + beta-D-Glucuronoside <=> D-Glucuronate + Alcohol (R01478, EC 3.2.1.31). Catalysed by beta-glucuronidase: gusB (SeseC_00836).
* D-Glucose 1-phosphate => UDP-glucose. UTP + D-Glucose 1-phosphate <=> Diphosphate + UDP-glucose (R00289, EC 2.7.7.9). Catalysed by UTP--glucose-1-phosphate uridylyltransferase: galU (SeseC_00233), galU (SeseC_00255).
* D-Glucuronate <=> D-Fructuronate (R01482, EC 5.3.1.12). Catalysed by glucuronate isomerase: uxaC (SeseC_00841).
* D-Mannonate <=> 2-Dehydro-3-deoxy-D-gluconate. D-Mannonate <=> 2-Dehydro-3-deoxy-D-gluconate + H2O (R05606, EC 4.2.1.8). Catalysed by mannonate dehydratase: uxuA (SeseC_00843).
* D-Galacturonate <=> D-Tagaturonate (R01983, EC 5.3.1.12). Catalysed by glucuronate isomerase: uxaC.
* 3-Dehydro-L-gulonate 6-phosphate => L-Xylulose 5-phosphate. 3-Dehydro-L-gulonate 6-phosphate + H+ <=> L-Xylulose 5-phosphate + CO2 (R07125, EC 4.1.1.85). Catalysed by 3-dehydro-L-gulonate-6-phosphate decarboxylase: ulaD (SeseC_00189).
* D-Ribulose 5-phosphate <=> D-Xylulose 5-phosphate (R01529, EC 5.1.3.1). Catalysed by ribulose-phosphate 3-epimerase: rpe (SeseC_00313).
* L-Ribulose 5-phosphate <=> L-Xylulose 5-phosphate (R03244, EC 5.1.3.22). Catalysed by L-ribulose-5-phosphate 3-epimerase: ulaE (SeseC_00190).
* L-Ribulose 5-phosphate <=> D-Xylulose 5-phosphate (R05850, EC 5.1.3.4). Catalysed by L-ribulose-5-phosphate 4-epimerase: ulaF (SeseC_00191).
